modelKMX_Hemoglobin (edkerk/pcSecYeastSpecies): Reactions with no subsystem (part 19 of 106)
Organism: an organism or community that the file does not name
17128 reactions and 738 genes.

3745. r_KLMA_10655_subunit_degradation
   2037 ATP + 2037 H2O + KLMA 10655 subunit -> 2037 H+ + 2037 ADP + 2037 phosphate + 101 L-glycine + 124 L-serine + 89 L-glutamate + 62 L-glutamine + 79 L-aspartate + 107 L-alanine + 57 L-asparagine + 78 L-arginine + 95 L-threonine + 34 L-cysteine + 25 L-tryptophan + 48 L-methionine + 138 L-leucine + 96 L-valine + 79 L-isoleucine + 92 L-lysine + 66 L-proline + 38 L-histidine + 89 L-phenylalanine + 71 L-tyrosine  (cytoplasm)

3746. KLMA_10655_cycle_accumulation
   KLMA_10655_misf -> KLMA_10655_misf2  (endoplasmic reticulum)

3747. KLMA_10655 Mature
   KLMA_10655[Golgi] -> KLMA 10655 mature[Golgi]  (Golgi)

3748. KLMA 10656 M9 ERAD2B
   KLMA_10656_M9_misf -> KLMA_10656_M9_misf_G1  (endoplasmic reticulum)

3749. KLMA 10656 M9 GPImisfoldII
   KLMA_10656_M9_misf_G3 -> KLMA_10656_M9_misf_G4  (endoplasmic reticulum)

3750. KLMA_10656_M9_Survaliancecplx formation of misfoled protein_Yos9p_Hrd3p_Hrd1p_Usa1p_Der1p
   KLMA_10656_M9_misf_G4 -> KLMA_10656_M9_misf_G5  (endoplasmic reticulum)

3751. KLMA_10656_degradation_misfolding_c
   KLMA 10656 misfolding -> KLMA 10656 subunit  (cytoplasm)

3752. r_KLMA_10656_subunit_degradation
   1493 ATP + 1493 H2O + KLMA 10656 subunit -> 1493 H+ + 1493 ADP + 1493 phosphate + 59 L-glycine + 97 L-serine + 57 L-glutamate + 36 L-glutamine + 73 L-aspartate + 69 L-alanine + 55 L-asparagine + 50 L-arginine + 69 L-threonine + 20 L-cysteine + 17 L-tryptophan + 29 L-methionine + 106 L-leucine + 71 L-valine + 82 L-isoleucine + 77 L-lysine + 61 L-proline + 25 L-histidine + 53 L-phenylalanine + 44 L-tyrosine  (cytoplasm)

3753. KLMA 10656 M9 cycle accumulation
   KLMA_10656_M9_misf -> KLMA_10656_M9_misf2  (endoplasmic reticulum)

3754. KLMA 10656 M8 GLNG Golgi N linked glycosylation I sec Och1p complex
   9 GDP-alpha-D-mannose[Golgi] + KLMA 10656 M8[Golgi] -> 9 GDP[Golgi] + KLMA 10656 M8 GNG G1[Golgi]  (Golgi)

3755. KLMA 10656 M8 GLNG Golgi N linked glycosylation II sec MPOLI complex
   9 GDP-alpha-D-mannose[Golgi] + KLMA 10656 M8 GNG G1[Golgi] -> 9 GDP[Golgi] + KLMA 10656 M8 GNG G2[Golgi]  (Golgi)

3756. KLMA 10656 M8 GLNG Golgi N linked glycosylation III sec MPoLII complex
   70.2 GDP-alpha-D-mannose[Golgi] + KLMA 10656 M8 GNG G2[Golgi] -> 70.2 GDP[Golgi] + KLMA 10656 M8 GNG G3[Golgi]  (Golgi)

3757. KLMA 10656 M8 GLNG Golgi N linked glycosylation II sec Mnn1p Mnn2p Mnn5p complex
   9 GDP-alpha-D-mannose[Golgi] + KLMA 10656 M8 GNG G3[Golgi] -> 9 GDP[Golgi] + KLMA 10656 M8 GNG G4[Golgi]  (Golgi)

3758. KLMA_10656_M8_GNG_G4 Mature
   KLMA 10656 M8 GNG G4[Golgi] -> KLMA 10656 M8 GNG G4 mature[Golgi]  (Golgi)

3759. KLMA 10658 OG M1 M9 ERAD2B
   KLMA_10658_OG_M1_M9_misf -> KLMA_10658_OG_M1_M9_misf_G1  (endoplasmic reticulum)

3760. KLMA 10658 OG M1 M9 GPImisfoldII
   KLMA_10658_OG_M1_M9_misf_G3 -> KLMA_10658_OG_M1_M9_misf_G4  (endoplasmic reticulum)

3761. KLMA_10658_OG_M1_M9_Survaliancecplx formation of misfoled protein_Yos9p_Hrd3p_Hrd1p_Usa1p_Der1p
   KLMA_10658_OG_M1_M9_misf_G4 -> KLMA_10658_OG_M1_M9_misf_G5  (endoplasmic reticulum)

3762. KLMA_10658_degradation_misfolding_c
   KLMA 10658 misfolding -> KLMA 10658 subunit  (cytoplasm)

3763. r_KLMA_10658_subunit_degradation
   1162 ATP + 1162 H2O + KLMA 10658 subunit -> 1162 H+ + 1162 ADP + 1162 phosphate + 43 L-glycine + 73 L-serine + 49 L-glutamate + 34 L-glutamine + 45 L-aspartate + 61 L-alanine + 45 L-asparagine + 45 L-arginine + 53 L-threonine + 14 L-cysteine + 15 L-tryptophan + 27 L-methionine + 83 L-leucine + 50 L-valine + 53 L-isoleucine + 52 L-lysine + 40 L-proline + 19 L-histidine + 49 L-phenylalanine + 45 L-tyrosine  (cytoplasm)

3764. KLMA 10658 OG M1 M9 cycle accumulation
   KLMA_10658_OG_M1_M9_misf -> KLMA_10658_OG_M1_M9_misf2  (endoplasmic reticulum)

3765. KLMA 10658 OG M1 M8 GLNG Golgi N linked glycosylation I sec Och1p complex
   GDP-alpha-D-mannose[Golgi] + KLMA 10658 OG M1 M8[Golgi] -> GDP[Golgi] + KLMA 10658 OG M1 M8 GNG G1[Golgi]  (Golgi)

3766. KLMA 10658 OG M1 M8 GLNG Golgi N linked glycosylation II sec MPOLI complex
   GDP-alpha-D-mannose[Golgi] + KLMA 10658 OG M1 M8 GNG G1[Golgi] -> GDP[Golgi] + KLMA 10658 OG M1 M8 GNG G2[Golgi]  (Golgi)

3767. KLMA 10658 OG M1 M8 GLNG Golgi N linked glycosylation III sec MPoLII complex
   7.8 GDP-alpha-D-mannose[Golgi] + KLMA 10658 OG M1 M8 GNG G2[Golgi] -> 7.8 GDP[Golgi] + KLMA 10658 OG M1 M8 GNG G3[Golgi]  (Golgi)

3768. KLMA 10658 OG M1 M8 GLNG Golgi N linked glycosylation II sec Mnn1p Mnn2p Mnn5p complex
   GDP-alpha-D-mannose[Golgi] + KLMA 10658 OG M1 M8 GNG G3[Golgi] -> GDP[Golgi] + KLMA 10658 OG M1 M8 GNG G4[Golgi]  (Golgi)

3769. KLMA 10658 OG M1 M8 GNG G4 GLOG Golgi O linked manosylation I sec Kre2p ktr1p ktr3p complex
   6 GDP-alpha-D-mannose[Golgi] + KLMA 10658 OG M1 M8 GNG G4[Golgi] -> 6 GDP[Golgi] + KLMA 10658 OG M1 M8 GNG G4 GOG G1[Golgi]  (Golgi)

3770. KLMA 10658 OG M1 M8 GNG G4 GLOG Golgi O linked manosylation II sec Mnn1p complex
   4 GDP-alpha-D-mannose[Golgi] + KLMA 10658 OG M1 M8 GNG G4 GOG G1[Golgi] -> 4 GDP[Golgi] + KLMA 10658 OG M1 M8 GNG G4 GOG G2[Golgi]  (Golgi)

3771. KLMA_10658_OG_M1_M8_GNG_G4_GOG_G2 Mature
   KLMA 10658 OG M1 M8 GNG G4 GOG G2[Golgi] -> KLMA 10658 OG M1 M8 GNG G4 GOG G2 mature[Golgi]  (Golgi)

3772. KLMA_10678_ERAD2B
   KLMA_10678_misf -> KLMA_10678_misf_G1  (endoplasmic reticulum)

3773. KLMA_10678_ER no real function3
   KLMA_10678_misf_G1 -> KLMA_10678_misf_G2  (endoplasmic reticulum)

3774. KLMA_10678_ER no real function4
   KLMA_10678_misf_G2 -> KLMA_10678_misf_G3  (endoplasmic reticulum)

3775. KLMA 10678 GPImisfoldII
   KLMA_10678_misf_G3 -> KLMA_10678_misf_G4  (endoplasmic reticulum)

3776. KLMA_10678_Survaliancecplx formation of misfoled protein_Yos9p_Hrd3p_Hrd1p_Usa1p_Der1p
   KLMA_10678_misf_G4 -> KLMA_10678_misf_G5  (endoplasmic reticulum)

3777. KLMA 10678 ERAD sec Dsk2p Rad23p Uba1p complex
   KLMA 10678 misf G6 -> KLMA 10678 misfolding  (cytoplasm)

3778. KLMA_10678_degradation_misfolding_c
   KLMA 10678 misfolding -> KLMA 10678 subunit  (cytoplasm)

3779. r_KLMA_10678_subunit_degradation
   1749 ATP + 1749 H2O + KLMA 10678 subunit -> 1749 H+ + 1749 ADP + 1749 phosphate + 67 L-glycine + 99 L-serine + 89 L-glutamate + 41 L-glutamine + 72 L-aspartate + 86 L-alanine + 72 L-asparagine + 63 L-arginine + 75 L-threonine + 12 L-cysteine + 14 L-tryptophan + 41 L-methionine + 152 L-leucine + 88 L-valine + 123 L-isoleucine + 81 L-lysine + 49 L-proline + 17 L-histidine + 60 L-phenylalanine + 46 L-tyrosine  (cytoplasm)

3780. KLMA_10678_cycle_accumulation
   KLMA_10678_misf -> KLMA_10678_misf2  (endoplasmic reticulum)

3781. KLMA_10678 Mature
   KLMA_10678[Golgi] -> KLMA 10678 mature[Golgi]  (Golgi)

3782. KLMA 10684 M9 ERAD2B
   KLMA_10684_M9_misf -> KLMA_10684_M9_misf_G1  (endoplasmic reticulum)

3783. KLMA 10684 M9 GPImisfoldII
   KLMA_10684_M9_misf_G3 -> KLMA_10684_M9_misf_G4  (endoplasmic reticulum)

3784. KLMA_10684_M9_Survaliancecplx formation of misfoled protein_Yos9p_Hrd3p_Hrd1p_Usa1p_Der1p
   KLMA_10684_M9_misf_G4 -> KLMA_10684_M9_misf_G5  (endoplasmic reticulum)

3785. KLMA_10684_degradation_misfolding_c
   KLMA 10684 misfolding -> KLMA 10684 subunit  (cytoplasm)

3786. r_KLMA_10684_subunit_degradation
   374 ATP + 374 H2O + KLMA 10684 subunit -> 374 H+ + 374 ADP + 374 phosphate + 16 L-glycine + 24 L-serine + 10 L-glutamate + 11 L-glutamine + 10 L-aspartate + 21 L-alanine + 9 L-asparagine + 14 L-arginine + 28 L-threonine + 4 L-cysteine + 5 L-tryptophan + 10 L-methionine + 33 L-leucine + 21 L-valine + 16 L-isoleucine + 6 L-lysine + 13 L-proline + 6 L-histidine + 16 L-phenylalanine + 16 L-tyrosine  (cytoplasm)

3787. KLMA 10684 M9 cycle accumulation
   KLMA_10684_M9_misf -> KLMA_10684_M9_misf2  (endoplasmic reticulum)

3788. KLMA 10684 M8 GLNG Golgi N linked glycosylation I sec Och1p complex
   3 GDP-alpha-D-mannose[Golgi] + KLMA 10684 M8[Golgi] -> 3 GDP[Golgi] + KLMA 10684 M8 GNG G1[Golgi]  (Golgi)

3789. KLMA 10684 M8 GLNG Golgi N linked glycosylation II sec MPOLI complex
   3 GDP-alpha-D-mannose[Golgi] + KLMA 10684 M8 GNG G1[Golgi] -> 3 GDP[Golgi] + KLMA 10684 M8 GNG G2[Golgi]  (Golgi)

3790. KLMA 10684 M8 GLNG Golgi N linked glycosylation III sec MPoLII complex
   23.4 GDP-alpha-D-mannose[Golgi] + KLMA 10684 M8 GNG G2[Golgi] -> 23.4 GDP[Golgi] + KLMA 10684 M8 GNG G3[Golgi]  (Golgi)

3791. KLMA 10684 M8 GLNG Golgi N linked glycosylation II sec Mnn1p Mnn2p Mnn5p complex
   3 GDP-alpha-D-mannose[Golgi] + KLMA 10684 M8 GNG G3[Golgi] -> 3 GDP[Golgi] + KLMA 10684 M8 GNG G4[Golgi]  (Golgi)

3792. KLMA_10684_M8_GNG_G4 Mature
   KLMA 10684 M8 GNG G4[Golgi] -> KLMA 10684 M8 GNG G4 mature[Golgi]  (Golgi)

3793. KLMA 10689 GPI G6 M9 ERAD2B
   KLMA_10689_GPI_G6_M9_misf -> KLMA_10689_GPI_G6_M9_misf_G1  (endoplasmic reticulum)

3794. KLMA_10689_GPI_G6_M9_Survaliancecplx formation of misfoled protein_Yos9p_Hrd3p_Hrd1p_Usa1p_Der1p
   KLMA_10689_GPI_G6_M9_misf_G4 -> KLMA_10689_GPI_G6_M9_misf_G5  (endoplasmic reticulum)

3795. KLMA_10689_degradation_misfolding_c
   KLMA 10689 misfolding -> KLMA 10689 subunit  (cytoplasm)

3796. r_KLMA_10689_subunit_degradation
   369 ATP + 369 H2O + KLMA 10689 subunit -> 369 H+ + 369 ADP + 369 phosphate + 9 L-glycine + 24 L-serine + 30 L-glutamate + 23 L-glutamine + 14 L-aspartate + 14 L-alanine + 20 L-asparagine + 14 L-arginine + 17 L-threonine + 2 L-cysteine + L-tryptophan + 4 L-methionine + 32 L-leucine + 13 L-valine + 20 L-isoleucine + 19 L-lysine + 3 L-proline + 6 L-histidine + 14 L-phenylalanine + 6 L-tyrosine  (cytoplasm)

3797. KLMA 10689 GPI G6 M9 cycle accumulation
   KLMA_10689_GPI_G6_M9_misf -> KLMA_10689_GPI_G6_M9_misf2  (endoplasmic reticulum)

3798. KLMA 10689 GPI G6 M8 GLNG Golgi N linked glycosylation I sec Och1p complex
   GDP-alpha-D-mannose[Golgi] + KLMA 10689 GPI G6 M8[Golgi] -> GDP[Golgi] + KLMA 10689 GPI G6 M8 GNG G1[Golgi]  (Golgi)

3799. KLMA 10689 GPI G6 M8 GLNG Golgi N linked glycosylation II sec MPOLI complex
   GDP-alpha-D-mannose[Golgi] + KLMA 10689 GPI G6 M8 GNG G1[Golgi] -> GDP[Golgi] + KLMA 10689 GPI G6 M8 GNG G2[Golgi]  (Golgi)

3800. KLMA 10689 GPI G6 M8 GLNG Golgi N linked glycosylation III sec MPoLII complex
   7.8 GDP-alpha-D-mannose[Golgi] + KLMA 10689 GPI G6 M8 GNG G2[Golgi] -> 7.8 GDP[Golgi] + KLMA 10689 GPI G6 M8 GNG G3[Golgi]  (Golgi)

3801. KLMA 10689 GPI G6 M8 GLNG Golgi N linked glycosylation II sec Mnn1p Mnn2p Mnn5p complex
   GDP-alpha-D-mannose[Golgi] + KLMA 10689 GPI G6 M8 GNG G3[Golgi] -> GDP[Golgi] + KLMA 10689 GPI G6 M8 GNG G4[Golgi]  (Golgi)

3802. KLMA_10689_GPI_G6_M8_GNG_G4 Mature
   KLMA 10689 GPI G6 M8 GNG G4[Golgi] -> KLMA 10689 GPI G6 M8 GNG G4 mature[Golgi]  (Golgi)

3803. KLMA_10692 folding into m
   KLMA 10692 peptide -> KLMA 10692 folding  (mitochondrion)

3804. KLMA_10692 Misfolding
   KLMA 10692 folding -> KLMA 10692 misfolding  (mitochondrion)

3805. KLMA_10692 Misfolding
   KLMA 10692 misfolding -> KLMA 10692 subunit  (mitochondrion)

3806. KLMA_10695 folding into m
   KLMA 10695 peptide -> KLMA 10695 folding  (mitochondrion)

3807. KLMA_10695 Misfolding
   KLMA 10695 folding -> KLMA 10695 misfolding  (mitochondrion)

3808. KLMA_10695 Misfolding
   KLMA 10695 misfolding -> KLMA 10695 subunit  (mitochondrion)

3809. KLMA 10707 OG M1 ERAD2B
   KLMA_10707_OG_M1_misf -> KLMA_10707_OG_M1_misf_G1  (endoplasmic reticulum)

3810. KLMA_10707_OG_M1_ER no real function3
   KLMA_10707_OG_M1_misf_G1 -> KLMA_10707_OG_M1_misf_G2  (endoplasmic reticulum)

3811. KLMA_10707_OG_M1_ER no real function4
   KLMA_10707_OG_M1_misf_G2 -> KLMA_10707_OG_M1_misf_G3  (endoplasmic reticulum)

3812. KLMA 10707 OG M1 GPImisfoldII
   KLMA_10707_OG_M1_misf_G3 -> KLMA_10707_OG_M1_misf_G4  (endoplasmic reticulum)

3813. KLMA 10707 OG M1 sec Cue1p Ubc6p Ubc7p Hrd1p Hrd3p Der1p complex
   KLMA_10707_OG_M1_misf_G4 -> KLMA_10707_OG_M1_misf_G5  (endoplasmic reticulum)

3814. KLMA 10707 OG M1 ERADM2 sec Cue1p Ubc6p Ubc7p Doa10p complex
   KLMA_10707_OG_M1_misf_G4 -> KLMA_10707_OG_M1_misf_G5  (endoplasmic reticulum)

3815. KLMA_10707_degradation_misfolding_c
   KLMA 10707 misfolding -> KLMA 10707 subunit  (cytoplasm)

3816. r_KLMA_10707_subunit_degradation
   557 ATP + 557 H2O + KLMA 10707 subunit -> 557 H+ + 557 ADP + 557 phosphate + 27 L-glycine + 31 L-serine + 28 L-glutamate + 17 L-glutamine + 40 L-aspartate + 24 L-alanine + 20 L-asparagine + 24 L-arginine + 13 L-threonine + 2 L-cysteine + 12 L-tryptophan + 12 L-methionine + 38 L-leucine + 30 L-valine + 20 L-isoleucine + 20 L-lysine + 22 L-proline + 15 L-histidine + 19 L-phenylalanine + 16 L-tyrosine  (cytoplasm)

3817. KLMA 10707 OG M1 cycle accumulation
   KLMA_10707_OG_M1_misf -> KLMA_10707_OG_M1_misf2  (endoplasmic reticulum)

3818. KLMA 10707 OG M1 GLOG Golgi O linked manosylation I sec Kre2p ktr1p ktr3p complex
   3 GDP-alpha-D-mannose[Golgi] + KLMA 10707 OG M1[Golgi] -> 3 GDP[Golgi] + KLMA 10707 OG M1 GOG G1[Golgi]  (Golgi)

3819. KLMA 10707 OG M1 GLOG Golgi O linked manosylation II sec Mnn1p complex
   2 GDP-alpha-D-mannose[Golgi] + KLMA 10707 OG M1 GOG G1[Golgi] -> 2 GDP[Golgi] + KLMA 10707 OG M1 GOG G2[Golgi]  (Golgi)

3820. KLMA_10707_OG_M1_GOG_G2 Mature
   KLMA 10707 OG M1 GOG G2[Golgi] -> KLMA 10707 OG M1 GOG G2 mature[Golgi]  (Golgi)

3821. KLMA_10707_OG_M1_GOG_G2_mature_GLER3_final demand
   KLMA_10707_mature -> KLMA_10707_folding  (endoplasmic reticulum)

3822. KLMA 10710 M9 ERAD2B
   KLMA_10710_M9_misf -> KLMA_10710_M9_misf_G1  (endoplasmic reticulum)

3823. KLMA 10710 M9 GPImisfoldII
   KLMA_10710_M9_misf_G3 -> KLMA_10710_M9_misf_G4  (endoplasmic reticulum)

3824. KLMA 10710 M9 sec Cue1p Ubc6p Ubc7p Hrd1p Hrd3p Der1p complex
   KLMA_10710_M9_misf_G4 -> KLMA_10710_M9_misf_G5  (endoplasmic reticulum)

3825. KLMA 10710 M9 ERADM2 sec Cue1p Ubc6p Ubc7p Doa10p complex
   KLMA_10710_M9_misf_G4 -> KLMA_10710_M9_misf_G5  (endoplasmic reticulum)

3826. KLMA_10710_degradation_misfolding_c
   KLMA 10710 misfolding -> KLMA 10710 subunit  (cytoplasm)

3827. r_KLMA_10710_subunit_degradation
   1540 ATP + 1540 H2O + KLMA 10710 subunit -> 1540 H+ + 1540 ADP + 1540 phosphate + 72 L-glycine + 80 L-serine + 75 L-glutamate + 37 L-glutamine + 64 L-aspartate + 89 L-alanine + 38 L-asparagine + 44 L-arginine + 63 L-threonine + 15 L-cysteine + 13 L-tryptophan + 36 L-methionine + 131 L-leucine + 78 L-valine + 90 L-isoleucine + 76 L-lysine + 60 L-proline + 25 L-histidine + 66 L-phenylalanine + 34 L-tyrosine  (cytoplasm)

3828. KLMA 10710 M9 cycle accumulation
   KLMA_10710_M9_misf -> KLMA_10710_M9_misf2  (endoplasmic reticulum)

3829. KLMA 10710 M8 GLNG Golgi N linked glycosylation I sec Och1p complex
   5 GDP-alpha-D-mannose[Golgi] + KLMA 10710 M8[Golgi] -> 5 GDP[Golgi] + KLMA 10710 M8 GNG G1[Golgi]  (Golgi)

3830. KLMA 10710 M8 GLNG Golgi N linked glycosylation II sec MPOLI complex
   5 GDP-alpha-D-mannose[Golgi] + KLMA 10710 M8 GNG G1[Golgi] -> 5 GDP[Golgi] + KLMA 10710 M8 GNG G2[Golgi]  (Golgi)

3831. KLMA 10710 M8 GLNG Golgi N linked glycosylation III sec MPoLII complex
   39 GDP-alpha-D-mannose[Golgi] + KLMA 10710 M8 GNG G2[Golgi] -> 39 GDP[Golgi] + KLMA 10710 M8 GNG G3[Golgi]  (Golgi)

3832. KLMA 10710 M8 GLNG Golgi N linked glycosylation II sec Mnn1p Mnn2p Mnn5p complex
   5 GDP-alpha-D-mannose[Golgi] + KLMA 10710 M8 GNG G3[Golgi] -> 5 GDP[Golgi] + KLMA 10710 M8 GNG G4[Golgi]  (Golgi)

3833. KLMA_10710_M8_GNG_G4 Mature
   KLMA 10710 M8 GNG G4[Golgi] -> KLMA 10710 M8 GNG G4 mature[Golgi]  (Golgi)

3834. KLMA_10710_M8_GNG_G4_mature_GLER3_final demand
   KLMA_10710_mature -> KLMA_10710_folding  (endoplasmic reticulum)

3835. KLMA_10712 folding into m
   KLMA 10712 peptide -> KLMA 10712 folding  (mitochondrion)

3836. KLMA_10712 Misfolding
   KLMA 10712 folding -> KLMA 10712 misfolding  (mitochondrion)

3837. KLMA_10712 Misfolding
   KLMA 10712 misfolding -> KLMA 10712 subunit  (mitochondrion)

3838. KLMA_10717_ERAD2B
   KLMA_10717_misf -> KLMA_10717_misf_G1  (endoplasmic reticulum)

3839. KLMA_10717_ER no real function3
   KLMA_10717_misf_G1 -> KLMA_10717_misf_G2  (endoplasmic reticulum)

3840. KLMA_10717_ER no real function4
   KLMA_10717_misf_G2 -> KLMA_10717_misf_G3  (endoplasmic reticulum)

3841. KLMA 10717 GPImisfoldII
   KLMA_10717_misf_G3 -> KLMA_10717_misf_G4  (endoplasmic reticulum)

3842. KLMA_10717_Survaliancecplx formation of misfoled protein_Yos9p_Hrd3p_Hrd1p_Usa1p_Der1p
   KLMA_10717_misf_G4 -> KLMA_10717_misf_G5  (endoplasmic reticulum)

3843. KLMA 10717 ERAD sec Dsk2p Rad23p Uba1p complex
   KLMA 10717 misf G6 -> KLMA 10717 misfolding  (cytoplasm)

3844. KLMA_10717_degradation_misfolding_c
   KLMA 10717 misfolding -> KLMA 10717 subunit  (cytoplasm)

3845. r_KLMA_10717_subunit_degradation
   180 ATP + 180 H2O + KLMA 10717 subunit -> 180 H+ + 180 ADP + 180 phosphate + 20 L-glycine + 7 L-serine + L-glutamate + 6 L-glutamine + 3 L-aspartate + 16 L-alanine + 2 L-asparagine + 4 L-arginine + 7 L-threonine + 4 L-cysteine + 3 L-methionine + 20 L-leucine + 15 L-valine + 14 L-isoleucine + 3 L-lysine + 3 L-proline + 7 L-phenylalanine + 5 L-tyrosine  (cytoplasm)

3846. KLMA_10717_cycle_accumulation
   KLMA_10717_misf -> KLMA_10717_misf2  (endoplasmic reticulum)

3847. KLMA_10717 Mature
   KLMA_10717[Golgi] -> KLMA 10717 mature[Golgi]  (Golgi)

3848. KLMA_10739_ERAD2B
   KLMA_10739_misf -> KLMA_10739_misf_G1  (endoplasmic reticulum)

3849. KLMA_10739_ER no real function3
   KLMA_10739_misf_G1 -> KLMA_10739_misf_G2  (endoplasmic reticulum)

3850. KLMA_10739_ER no real function4
   KLMA_10739_misf_G2 -> KLMA_10739_misf_G3  (endoplasmic reticulum)

3851. KLMA 10739 GPImisfoldII
   KLMA_10739_misf_G3 -> KLMA_10739_misf_G4  (endoplasmic reticulum)

3852. KLMA_10739_Survaliancecplx formation of misfoled protein_Yos9p_Hrd3p_Hrd1p_Usa1p_Der1p
   KLMA_10739_misf_G4 -> KLMA_10739_misf_G5  (endoplasmic reticulum)

3853. KLMA 10739 ERAD sec Dsk2p Rad23p Uba1p complex
   KLMA 10739 misf G6 -> KLMA 10739 misfolding  (cytoplasm)

3854. KLMA_10739_degradation_misfolding_c
   KLMA 10739 misfolding -> KLMA 10739 subunit  (cytoplasm)

3855. r_KLMA_10739_subunit_degradation
   531 ATP + 531 H2O + KLMA 10739 subunit -> 531 H+ + 531 ADP + 531 phosphate + 21 L-glycine + 26 L-serine + 29 L-glutamate + 11 L-glutamine + 24 L-aspartate + 27 L-alanine + 19 L-asparagine + 18 L-arginine + 19 L-threonine + 8 L-cysteine + 12 L-tryptophan + 12 L-methionine + 24 L-leucine + 27 L-valine + 17 L-isoleucine + 27 L-lysine + 25 L-proline + 10 L-histidine + 31 L-phenylalanine + 23 L-tyrosine  (cytoplasm)

3856. KLMA_10739_cycle_accumulation
   KLMA_10739_misf -> KLMA_10739_misf2  (endoplasmic reticulum)

3857. KLMA_10739 Mature
   KLMA_10739[Golgi] -> KLMA 10739 mature[Golgi]  (Golgi)

3858. KLMA 10739 mature transportFromGolgiToOthercompartment
   KLMA 10739 mature[Golgi] -> KLMA 10739 folding[Golgi]  (Golgi)

3859. KLMA_10741 folding into n
   KLMA 10741 peptide -> KLMA 10741 folding  (nucleus)

3860. KLMA_10741 Misfolding
   KLMA 10741 folding -> KLMA 10741 misfolding  (nucleus)

3861. KLMA_10741 Misfolding
   KLMA 10741 misfolding -> KLMA 10741 subunit  (nucleus)

3862. KLMA 10762 M9 ERAD2B
   KLMA_10762_M9_misf -> KLMA_10762_M9_misf_G1  (endoplasmic reticulum)

3863. KLMA 10762 M9 GPImisfoldII
   KLMA_10762_M9_misf_G3 -> KLMA_10762_M9_misf_G4  (endoplasmic reticulum)

3864. KLMA_10762_M9_Survaliancecplx formation of misfoled protein_Yos9p_Hrd3p_Hrd1p_Usa1p_Der1p
   KLMA_10762_M9_misf_G4 -> KLMA_10762_M9_misf_G5  (endoplasmic reticulum)

3865. KLMA_10762_degradation_misfolding_c
   KLMA 10762 misfolding -> KLMA 10762 subunit  (cytoplasm)

3866. r_KLMA_10762_subunit_degradation
   326 ATP + 326 H2O + KLMA 10762 subunit -> 326 H+ + 326 ADP + 326 phosphate + 6 L-glycine + 27 L-serine + 5 L-glutamate + 8 L-glutamine + 5 L-aspartate + 8 L-alanine + 9 L-asparagine + 7 L-arginine + 19 L-threonine + 5 L-cysteine + 6 L-tryptophan + 6 L-methionine + 36 L-leucine + 14 L-valine + 30 L-isoleucine + 11 L-lysine + 12 L-proline + 9 L-histidine + 14 L-phenylalanine + 15 L-tyrosine  (cytoplasm)

3867. KLMA 10762 M9 cycle accumulation
   KLMA_10762_M9_misf -> KLMA_10762_M9_misf2  (endoplasmic reticulum)

3868. KLMA 10762 M8 GLNG Golgi N linked glycosylation I sec Och1p complex
   2 GDP-alpha-D-mannose[Golgi] + KLMA 10762 M8[Golgi] -> 2 GDP[Golgi] + KLMA 10762 M8 GNG G1[Golgi]  (Golgi)

3869. KLMA 10762 M8 GLNG Golgi N linked glycosylation II sec MPOLI complex
   2 GDP-alpha-D-mannose[Golgi] + KLMA 10762 M8 GNG G1[Golgi] -> 2 GDP[Golgi] + KLMA 10762 M8 GNG G2[Golgi]  (Golgi)

3870. KLMA 10762 M8 GLNG Golgi N linked glycosylation III sec MPoLII complex
   15.6 GDP-alpha-D-mannose[Golgi] + KLMA 10762 M8 GNG G2[Golgi] -> 15.6 GDP[Golgi] + KLMA 10762 M8 GNG G3[Golgi]  (Golgi)

3871. KLMA 10762 M8 GLNG Golgi N linked glycosylation II sec Mnn1p Mnn2p Mnn5p complex
   2 GDP-alpha-D-mannose[Golgi] + KLMA 10762 M8 GNG G3[Golgi] -> 2 GDP[Golgi] + KLMA 10762 M8 GNG G4[Golgi]  (Golgi)

3872. KLMA_10762_M8_GNG_G4 Mature
   KLMA 10762 M8 GNG G4[Golgi] -> KLMA 10762 M8 GNG G4 mature[Golgi]  (Golgi)

3873. KLMA_10772 folding into n
   KLMA 10772 peptide -> KLMA 10772 folding  (nucleus)

3874. KLMA_10772 Misfolding
   KLMA 10772 folding -> KLMA 10772 misfolding  (nucleus)

3875. KLMA_10772 Misfolding
   KLMA 10772 misfolding -> KLMA 10772 subunit  (nucleus)

3876. KLMA 10782 OG M1 ERAD2B
   KLMA_10782_OG_M1_misf -> KLMA_10782_OG_M1_misf_G1  (endoplasmic reticulum)

3877. KLMA_10782_OG_M1_ER no real function3
   KLMA_10782_OG_M1_misf_G1 -> KLMA_10782_OG_M1_misf_G2  (endoplasmic reticulum)

3878. KLMA_10782_OG_M1_ER no real function4
   KLMA_10782_OG_M1_misf_G2 -> KLMA_10782_OG_M1_misf_G3  (endoplasmic reticulum)

3879. KLMA 10782 OG M1 GPImisfoldII
   KLMA_10782_OG_M1_misf_G3 -> KLMA_10782_OG_M1_misf_G4  (endoplasmic reticulum)

3880. KLMA_10782_OG_M1_Survaliancecplx formation of misfoled protein_Yos9p_Hrd3p_Hrd1p_Usa1p_Der1p
   KLMA_10782_OG_M1_misf_G4 -> KLMA_10782_OG_M1_misf_G5  (endoplasmic reticulum)

3881. KLMA_10782_degradation_misfolding_c
   KLMA 10782 misfolding -> KLMA 10782 subunit  (cytoplasm)

3882. r_KLMA_10782_subunit_degradation
   384 ATP + 384 H2O + KLMA 10782 subunit -> 384 H+ + 384 ADP + 384 phosphate + 20 L-glycine + 20 L-serine + 16 L-glutamate + 8 L-glutamine + 8 L-aspartate + 14 L-alanine + 8 L-asparagine + 11 L-arginine + 18 L-threonine + 5 L-cysteine + 11 L-tryptophan + 7 L-methionine + 39 L-leucine + 13 L-valine + 26 L-isoleucine + 15 L-lysine + 9 L-proline + 7 L-histidine + 25 L-phenylalanine + 17 L-tyrosine  (cytoplasm)

3883. KLMA 10782 OG M1 cycle accumulation
   KLMA_10782_OG_M1_misf -> KLMA_10782_OG_M1_misf2  (endoplasmic reticulum)

3884. KLMA 10782 OG M1 GLOG Golgi O linked manosylation I sec Kre2p ktr1p ktr3p complex
   6 GDP-alpha-D-mannose[Golgi] + KLMA 10782 OG M1[Golgi] -> 6 GDP[Golgi] + KLMA 10782 OG M1 GOG G1[Golgi]  (Golgi)

3885. KLMA 10782 OG M1 GLOG Golgi O linked manosylation II sec Mnn1p complex
   4 GDP-alpha-D-mannose[Golgi] + KLMA 10782 OG M1 GOG G1[Golgi] -> 4 GDP[Golgi] + KLMA 10782 OG M1 GOG G2[Golgi]  (Golgi)

3886. KLMA_10782_OG_M1_GOG_G2 Mature
   KLMA 10782 OG M1 GOG G2[Golgi] -> KLMA 10782 OG M1 GOG G2 mature[Golgi]  (Golgi)

3887. KLMA_10787_DSB_PDI_II_PDI1_ERV2_Ero1p_complex Formation of folding complex with Kar2ATP and disulfide bond formation
   PDI-ox + KLMA_10787_Kar2ATPcplx -> PDI + KLMA_10787_DSB  (endoplasmic reticulum)

3888. KLMA 10787 DSB OG M1 M9 GPImisfoldII
   KLMA_10787_DSB_OG_M1_M9_misf_G3 -> KLMA_10787_DSB_OG_M1_M9_misf_G4  (endoplasmic reticulum)

3889. KLMA_10787_DSB_OG_M1_M9_Survaliancecplx formation of misfoled protein_Yos9p_Hrd3p_Hrd1p_Usa1p_Der1p
   KLMA_10787_DSB_OG_M1_M9_misf_G4 -> KLMA_10787_DSB_OG_M1_M9_misf_G5  (endoplasmic reticulum)

3890. KLMA_10787_degradation_misfolding_c
   KLMA 10787 misfolding -> KLMA 10787 subunit  (cytoplasm)

3891. r_KLMA_10787_subunit_degradation
   609 ATP + 609 H2O + KLMA 10787 subunit -> 609 H+ + 609 ADP + 609 phosphate + 46 L-glycine + 27 L-serine + 36 L-glutamate + 10 L-glutamine + 24 L-aspartate + 32 L-alanine + 25 L-asparagine + 15 L-arginine + 30 L-threonine + 5 L-cysteine + 4 L-tryptophan + 9 L-methionine + 32 L-leucine + 43 L-valine + 30 L-isoleucine + 41 L-lysine + 13 L-proline + 10 L-histidine + 18 L-phenylalanine + 20 L-tyrosine  (cytoplasm)

3892. KLMA 10787 DSB OG M1 M8 GLNG Golgi N linked glycosylation I sec Och1p complex
   4 GDP-alpha-D-mannose[Golgi] + KLMA 10787 DSB OG M1 M8[Golgi] -> 4 GDP[Golgi] + KLMA 10787 DSB OG M1 M8 GNG G1[Golgi]  (Golgi)

3893. KLMA 10787 DSB OG M1 M8 GLNG Golgi N linked glycosylation II sec MPOLI complex
   4 GDP-alpha-D-mannose[Golgi] + KLMA 10787 DSB OG M1 M8 GNG G1[Golgi] -> 4 GDP[Golgi] + KLMA 10787 DSB OG M1 M8 GNG G2[Golgi]  (Golgi)

3894. KLMA 10787 DSB OG M1 M8 GLNG Golgi N linked glycosylation III sec MPoLII complex
   31.2 GDP-alpha-D-mannose[Golgi] + KLMA 10787 DSB OG M1 M8 GNG G2[Golgi] -> 31.2 GDP[Golgi] + KLMA 10787 DSB OG M1 M8 GNG G3[Golgi]  (Golgi)

3895. KLMA 10787 DSB OG M1 M8 GLNG Golgi N linked glycosylation II sec Mnn1p Mnn2p Mnn5p complex
   4 GDP-alpha-D-mannose[Golgi] + KLMA 10787 DSB OG M1 M8 GNG G3[Golgi] -> 4 GDP[Golgi] + KLMA 10787 DSB OG M1 M8 GNG G4[Golgi]  (Golgi)

3896. KLMA 10787 DSB OG M1 M8 GNG G4 GLOG Golgi O linked manosylation I sec Kre2p ktr1p ktr3p complex
   6 GDP-alpha-D-mannose[Golgi] + KLMA 10787 DSB OG M1 M8 GNG G4[Golgi] -> 6 GDP[Golgi] + KLMA 10787 DSB OG M1 M8 GNG G4 GOG G1[Golgi]  (Golgi)

3897. KLMA 10787 DSB OG M1 M8 GNG G4 GLOG Golgi O linked manosylation II sec Mnn1p complex
   4 GDP-alpha-D-mannose[Golgi] + KLMA 10787 DSB OG M1 M8 GNG G4 GOG G1[Golgi] -> 4 GDP[Golgi] + KLMA 10787 DSB OG M1 M8 GNG G4 GOG G2[Golgi]  (Golgi)

3898. KLMA_10787_DSB_OG_M1_M8_GNG_G4_GOG_G2 Mature
   KLMA 10787 DSB OG M1 M8 GNG G4 GOG G2[Golgi] -> KLMA 10787 DSB OG M1 M8 GNG G4 GOG G2 mature[Golgi]  (Golgi)

3899. KLMA_10788_ERAD2B
   KLMA_10788_misf -> KLMA_10788_misf_G1  (endoplasmic reticulum)

3900. KLMA_10788_ER no real function3
   KLMA_10788_misf_G1 -> KLMA_10788_misf_G2  (endoplasmic reticulum)

3901. KLMA_10788_ER no real function4
   KLMA_10788_misf_G2 -> KLMA_10788_misf_G3  (endoplasmic reticulum)

3902. KLMA 10788 GPImisfoldII
   KLMA_10788_misf_G3 -> KLMA_10788_misf_G4  (endoplasmic reticulum)

3903. KLMA_10788_Survaliancecplx formation of misfoled protein_Yos9p_Hrd3p_Hrd1p_Usa1p_Der1p
   KLMA_10788_misf_G4 -> KLMA_10788_misf_G5  (endoplasmic reticulum)

3904. KLMA 10788 ERAD sec Dsk2p Rad23p Uba1p complex
   KLMA 10788 misf G6 -> KLMA 10788 misfolding  (cytoplasm)

3905. KLMA_10788_degradation_misfolding_c
   KLMA 10788 misfolding -> KLMA 10788 subunit  (cytoplasm)

3906. r_KLMA_10788_subunit_degradation
   557 ATP + 557 H2O + KLMA 10788 subunit -> 557 H+ + 557 ADP + 557 phosphate + 21 L-glycine + 28 L-serine + 13 L-glutamate + 13 L-glutamine + 11 L-aspartate + 27 L-alanine + 21 L-asparagine + 10 L-arginine + 28 L-threonine + 13 L-cysteine + 14 L-tryptophan + 16 L-methionine + 43 L-leucine + 26 L-valine + 49 L-isoleucine + 19 L-lysine + 15 L-proline + 6 L-histidine + 35 L-phenylalanine + 22 L-tyrosine  (cytoplasm)

3907. KLMA_10788_cycle_accumulation
   KLMA_10788_misf -> KLMA_10788_misf2  (endoplasmic reticulum)

3908. KLMA_10788 Mature
   KLMA_10788[Golgi] -> KLMA 10788 mature[Golgi]  (Golgi)

3909. KLMA_10789_ERAD2B
   KLMA_10789_misf -> KLMA_10789_misf_G1  (endoplasmic reticulum)

3910. KLMA_10789_ER no real function3
   KLMA_10789_misf_G1 -> KLMA_10789_misf_G2  (endoplasmic reticulum)

3911. KLMA_10789_ER no real function4
   KLMA_10789_misf_G2 -> KLMA_10789_misf_G3  (endoplasmic reticulum)

3912. KLMA 10789 GPImisfoldII
   KLMA_10789_misf_G3 -> KLMA_10789_misf_G4  (endoplasmic reticulum)

3913. KLMA_10789_Survaliancecplx formation of misfoled protein_Yos9p_Hrd3p_Hrd1p_Usa1p_Der1p
   KLMA_10789_misf_G4 -> KLMA_10789_misf_G5  (endoplasmic reticulum)

3914. KLMA 10789 ERAD sec Dsk2p Rad23p Uba1p complex
   KLMA 10789 misf G6 -> KLMA 10789 misfolding  (cytoplasm)

3915. KLMA_10789_degradation_misfolding_c
   KLMA 10789 misfolding -> KLMA 10789 subunit  (cytoplasm)

3916. r_KLMA_10789_subunit_degradation
   757 ATP + 757 H2O + KLMA 10789 subunit -> 757 H+ + 757 ADP + 757 phosphate + 44 L-glycine + 52 L-serine + 25 L-glutamate + 14 L-glutamine + 14 L-aspartate + 41 L-alanine + 28 L-asparagine + 18 L-arginine + 35 L-threonine + 13 L-cysteine + 11 L-tryptophan + 17 L-methionine + 61 L-leucine + 44 L-valine + 47 L-isoleucine + 30 L-lysine + 32 L-proline + 8 L-histidine + 35 L-phenylalanine + 15 L-tyrosine  (cytoplasm)

3917. KLMA_10789_cycle_accumulation
   KLMA_10789_misf -> KLMA_10789_misf2  (endoplasmic reticulum)

3918. KLMA_10789 Mature
   KLMA_10789[Golgi] -> KLMA 10789 mature[Golgi]  (Golgi)

3919. KLMA_10794 folding into mm
   KLMA_10794_peptide -> KLMA_10794_folding  (mitochondrial membrane)

3920. KLMA_10794 Misfolding
   KLMA_10794_folding -> KLMA_10794_misfolding  (mitochondrial membrane)

3921. KLMA_10794 Misfolding
   KLMA_10794_misfolding -> KLMA_10794_subunit  (mitochondrial membrane)

3922. KLMA_10797 folding into m
   KLMA 10797 peptide -> KLMA 10797 folding  (mitochondrion)

3923. KLMA_10797 Misfolding
   KLMA 10797 folding -> KLMA 10797 misfolding  (mitochondrion)

3924. KLMA_10797 Misfolding
   KLMA 10797 misfolding -> KLMA 10797 subunit  (mitochondrion)

3925. KLMA_10804 folding into m
   KLMA 10804 peptide -> KLMA 10804 folding  (mitochondrion)

3926. KLMA_10804 Misfolding
   KLMA 10804 folding -> KLMA 10804 misfolding  (mitochondrion)

3927. KLMA_10804 Misfolding
   KLMA 10804 misfolding -> KLMA 10804 subunit  (mitochondrion)

3928. KLMA_10807 folding into m
   KLMA 10807 peptide -> KLMA 10807 folding  (mitochondrion)

3929. KLMA_10807 Misfolding
   KLMA 10807 folding -> KLMA 10807 misfolding  (mitochondrion)

3930. KLMA_10807 Misfolding
   KLMA 10807 misfolding -> KLMA 10807 subunit  (mitochondrion)

3931. KLMA 10811 M9 ERAD2B
   KLMA_10811_M9_misf -> KLMA_10811_M9_misf_G1  (endoplasmic reticulum)

3932. KLMA 10811 M9 GPImisfoldII
   KLMA_10811_M9_misf_G3 -> KLMA_10811_M9_misf_G4  (endoplasmic reticulum)

3933. KLMA 10811 M9 sec Cue1p Ubc6p Ubc7p Hrd1p Hrd3p Der1p complex
   KLMA_10811_M9_misf_G4 -> KLMA_10811_M9_misf_G5  (endoplasmic reticulum)

3934. KLMA 10811 M9 ERADM2 sec Cue1p Ubc6p Ubc7p Doa10p complex
   KLMA_10811_M9_misf_G4 -> KLMA_10811_M9_misf_G5  (endoplasmic reticulum)

3935. KLMA_10811_degradation_misfolding_c
   KLMA 10811 misfolding -> KLMA 10811 subunit  (cytoplasm)

3936. r_KLMA_10811_subunit_degradation
   235 ATP + 235 H2O + KLMA 10811 subunit -> 235 H+ + 235 ADP + 235 phosphate + 3 L-glycine + 10 L-serine + 16 L-glutamate + 13 L-glutamine + 9 L-aspartate + 11 L-alanine + 8 L-asparagine + 12 L-arginine + 4 L-threonine + 3 L-cysteine + 2 L-tryptophan + 3 L-methionine + 22 L-leucine + 14 L-valine + 13 L-isoleucine + 17 L-lysine + 5 L-proline + 2 L-histidine + 4 L-phenylalanine + 11 L-tyrosine  (cytoplasm)

3937. KLMA 10811 M9 cycle accumulation
   KLMA_10811_M9_misf -> KLMA_10811_M9_misf2  (endoplasmic reticulum)

3938. KLMA 10811 M8 GLNG Golgi N linked glycosylation I sec Och1p complex
   3 GDP-alpha-D-mannose[Golgi] + KLMA 10811 M8[Golgi] -> 3 GDP[Golgi] + KLMA 10811 M8 GNG G1[Golgi]  (Golgi)

3939. KLMA 10811 M8 GLNG Golgi N linked glycosylation II sec MPOLI complex
   3 GDP-alpha-D-mannose[Golgi] + KLMA 10811 M8 GNG G1[Golgi] -> 3 GDP[Golgi] + KLMA 10811 M8 GNG G2[Golgi]  (Golgi)

3940. KLMA 10811 M8 GLNG Golgi N linked glycosylation III sec MPoLII complex
   23.4 GDP-alpha-D-mannose[Golgi] + KLMA 10811 M8 GNG G2[Golgi] -> 23.4 GDP[Golgi] + KLMA 10811 M8 GNG G3[Golgi]  (Golgi)

3941. KLMA 10811 M8 GLNG Golgi N linked glycosylation II sec Mnn1p Mnn2p Mnn5p complex
   3 GDP-alpha-D-mannose[Golgi] + KLMA 10811 M8 GNG G3[Golgi] -> 3 GDP[Golgi] + KLMA 10811 M8 GNG G4[Golgi]  (Golgi)

3942. KLMA_10811_M8_GNG_G4 Mature
   KLMA 10811 M8 GNG G4[Golgi] -> KLMA 10811 M8 GNG G4 mature[Golgi]  (Golgi)

3943. KLMA_10811_M8_GNG_G4_mature_GLER3_final demand
   KLMA_10811_mature -> KLMA_10811_folding  (endoplasmic reticulum)

3944. KLMA 10831 M9 ERAD2B
   KLMA_10831_M9_misf -> KLMA_10831_M9_misf_G1  (endoplasmic reticulum)

3945. KLMA 10831 M9 GPImisfoldII
   KLMA_10831_M9_misf_G3 -> KLMA_10831_M9_misf_G4  (endoplasmic reticulum)

3946. KLMA_10831_M9_Survaliancecplx formation of misfoled protein_Yos9p_Hrd3p_Hrd1p_Usa1p_Der1p
   KLMA_10831_M9_misf_G4 -> KLMA_10831_M9_misf_G5  (endoplasmic reticulum)

3947. KLMA_10831_degradation_misfolding_c
   KLMA 10831 misfolding -> KLMA 10831 subunit  (cytoplasm)

3948. r_KLMA_10831_subunit_degradation
   683 ATP + 683 H2O + KLMA 10831 subunit -> 683 H+ + 683 ADP + 683 phosphate + 23 L-glycine + 40 L-serine + 18 L-glutamate + 15 L-glutamine + 18 L-aspartate + 35 L-alanine + 29 L-asparagine + 17 L-arginine + 37 L-threonine + 7 L-cysteine + 12 L-tryptophan + 12 L-methionine + 55 L-leucine + 40 L-valine + 60 L-isoleucine + 31 L-lysine + 15 L-proline + 6 L-histidine + 32 L-phenylalanine + 25 L-tyrosine  (cytoplasm)

3949. KLMA 10831 M9 cycle accumulation
   KLMA_10831_M9_misf -> KLMA_10831_M9_misf2  (endoplasmic reticulum)

3950. KLMA 10831 M8 GLNG Golgi N linked glycosylation I sec Och1p complex
   5 GDP-alpha-D-mannose[Golgi] + KLMA 10831 M8[Golgi] -> 5 GDP[Golgi] + KLMA 10831 M8 GNG G1[Golgi]  (Golgi)

3951. KLMA 10831 M8 GLNG Golgi N linked glycosylation II sec MPOLI complex
   5 GDP-alpha-D-mannose[Golgi] + KLMA 10831 M8 GNG G1[Golgi] -> 5 GDP[Golgi] + KLMA 10831 M8 GNG G2[Golgi]  (Golgi)

3952. KLMA 10831 M8 GLNG Golgi N linked glycosylation III sec MPoLII complex
   39 GDP-alpha-D-mannose[Golgi] + KLMA 10831 M8 GNG G2[Golgi] -> 39 GDP[Golgi] + KLMA 10831 M8 GNG G3[Golgi]  (Golgi)

3953. KLMA 10831 M8 GLNG Golgi N linked glycosylation II sec Mnn1p Mnn2p Mnn5p complex
   5 GDP-alpha-D-mannose[Golgi] + KLMA 10831 M8 GNG G3[Golgi] -> 5 GDP[Golgi] + KLMA 10831 M8 GNG G4[Golgi]  (Golgi)

3954. KLMA_10831_M8_GNG_G4 Mature
   KLMA 10831 M8 GNG G4[Golgi] -> KLMA 10831 M8 GNG G4 mature[Golgi]  (Golgi)

3955. KLMA_10834_DSB_PDI_II_PDI1_ERV2_Ero1p_complex Formation of folding complex with Kar2ATP and disulfide bond formation
   PDI-ox + KLMA_10834_Kar2ATPcplx -> PDI + KLMA_10834_DSB  (endoplasmic reticulum)

3956. KLMA 10834 DSB M9 GPImisfoldII
   KLMA_10834_DSB_M9_misf_G3 -> KLMA_10834_DSB_M9_misf_G4  (endoplasmic reticulum)

3957. KLMA_10834_DSB_M9_Survaliancecplx formation of misfoled protein_Yos9p_Hrd3p_Hrd1p_Usa1p_Der1p
   KLMA_10834_DSB_M9_misf_G4 -> KLMA_10834_DSB_M9_misf_G5  (endoplasmic reticulum)

3958. KLMA_10834_degradation_misfolding_c
   KLMA 10834 misfolding -> KLMA 10834 subunit  (cytoplasm)

3959. r_KLMA_10834_subunit_degradation
   591 ATP + 591 H2O + KLMA 10834 subunit -> 591 H+ + 591 ADP + 591 phosphate + 25 L-glycine + 51 L-serine + 34 L-glutamate + 17 L-glutamine + 21 L-aspartate + 26 L-alanine + 40 L-asparagine + 9 L-arginine + 24 L-threonine + 8 L-cysteine + 5 L-tryptophan + 6 L-methionine + 45 L-leucine + 20 L-valine + 15 L-isoleucine + 27 L-lysine + 15 L-proline + 12 L-histidine + 26 L-phenylalanine + 30 L-tyrosine  (cytoplasm)

3960. KLMA 10834 DSB M8 GLNG Golgi N linked glycosylation I sec Och1p complex
   5 GDP-alpha-D-mannose[Golgi] + KLMA 10834 DSB M8[Golgi] -> 5 GDP[Golgi] + KLMA 10834 DSB M8 GNG G1[Golgi]  (Golgi)

3961. KLMA 10834 DSB M8 GLNG Golgi N linked glycosylation II sec MPOLI complex
   5 GDP-alpha-D-mannose[Golgi] + KLMA 10834 DSB M8 GNG G1[Golgi] -> 5 GDP[Golgi] + KLMA 10834 DSB M8 GNG G2[Golgi]  (Golgi)

3962. KLMA 10834 DSB M8 GLNG Golgi N linked glycosylation III sec MPoLII complex
   39 GDP-alpha-D-mannose[Golgi] + KLMA 10834 DSB M8 GNG G2[Golgi] -> 39 GDP[Golgi] + KLMA 10834 DSB M8 GNG G3[Golgi]  (Golgi)

3963. KLMA 10834 DSB M8 GLNG Golgi N linked glycosylation II sec Mnn1p Mnn2p Mnn5p complex
   5 GDP-alpha-D-mannose[Golgi] + KLMA 10834 DSB M8 GNG G3[Golgi] -> 5 GDP[Golgi] + KLMA 10834 DSB M8 GNG G4[Golgi]  (Golgi)

3964. KLMA_10834_DSB_M8_GNG_G4 Mature
   KLMA 10834 DSB M8 GNG G4[Golgi] -> KLMA 10834 DSB M8 GNG G4 mature[Golgi]  (Golgi)

3965. KLMA_10836_ERAD2B
   KLMA_10836_misf -> KLMA_10836_misf_G1  (endoplasmic reticulum)

3966. KLMA_10836_ER no real function3
   KLMA_10836_misf_G1 -> KLMA_10836_misf_G2  (endoplasmic reticulum)

3967. KLMA_10836_ER no real function4
   KLMA_10836_misf_G2 -> KLMA_10836_misf_G3  (endoplasmic reticulum)

3968. KLMA 10836 GPImisfoldII
   KLMA_10836_misf_G3 -> KLMA_10836_misf_G4  (endoplasmic reticulum)

3969. KLMA_10836_Survaliancecplx formation of misfoled protein_Yos9p_Hrd3p_Hrd1p_Usa1p_Der1p
   KLMA_10836_misf_G4 -> KLMA_10836_misf_G5  (endoplasmic reticulum)

3970. KLMA 10836 ERAD sec Dsk2p Rad23p Uba1p complex
   KLMA 10836 misf G6 -> KLMA 10836 misfolding  (cytoplasm)

3971. KLMA_10836_degradation_misfolding_c
   KLMA 10836 misfolding -> KLMA 10836 subunit  (cytoplasm)

3972. r_KLMA_10836_subunit_degradation
   674 ATP + 674 H2O + KLMA 10836 subunit -> 674 H+ + 674 ADP + 674 phosphate + 49 L-glycine + 45 L-serine + 19 L-glutamate + 7 L-glutamine + 13 L-aspartate + 50 L-alanine + 25 L-asparagine + 16 L-arginine + 30 L-threonine + 13 L-cysteine + 15 L-tryptophan + 19 L-methionine + 46 L-leucine + 38 L-valine + 34 L-isoleucine + 16 L-lysine + 16 L-proline + 8 L-histidine + 37 L-phenylalanine + 24 L-tyrosine  (cytoplasm)

3973. KLMA_10836_cycle_accumulation
   KLMA_10836_misf -> KLMA_10836_misf2  (endoplasmic reticulum)

3974. KLMA_10836 Mature
   KLMA_10836[Golgi] -> KLMA 10836 mature[Golgi]  (Golgi)

3975. KLMA_20004_ERAD2B
   KLMA_20004_misf -> KLMA_20004_misf_G1  (endoplasmic reticulum)

3976. KLMA_20004_ER no real function3
   KLMA_20004_misf_G1 -> KLMA_20004_misf_G2  (endoplasmic reticulum)

3977. KLMA_20004_ER no real function4
   KLMA_20004_misf_G2 -> KLMA_20004_misf_G3  (endoplasmic reticulum)

3978. KLMA 20004 GPImisfoldII
   KLMA_20004_misf_G3 -> KLMA_20004_misf_G4  (endoplasmic reticulum)

3979. KLMA_20004_Survaliancecplx formation of misfoled protein_Yos9p_Hrd3p_Hrd1p_Usa1p_Der1p
   KLMA_20004_misf_G4 -> KLMA_20004_misf_G5  (endoplasmic reticulum)

3980. KLMA 20004 ERAD sec Dsk2p Rad23p Uba1p complex
   KLMA 20004 misf G6 -> KLMA 20004 misfolding  (cytoplasm)

3981. KLMA_20004_degradation_misfolding_c
   KLMA 20004 misfolding -> KLMA 20004 subunit  (cytoplasm)